# Cardiolipin Biosynthesis CL(10:0/18:2(9Z,11Z)/i-20:0/i-24:0) (SMP0178846)

Organism: Homo sapiens
Category: Metabolic

## Summary
Cardiolipin (CL) is an important component of the inner mitochondrial membrane where it constitutes about 20% of the total lipid composition. It is essential for the optimal function of numerous enzymes that are involved in mitochondrial energy metabolism (Wikipedia). Cardiolipin biosynthesis occurs mainly in the mitochondria, but there also exists an alternative synthesis route for CDP-diacylglycerol that takes place in the endoplasmic reticulum. This second route may supplement this pathway. All membrane-localized enzymes are coloured dark green in the image. First, dihydroxyacetone phosphate (or glycerone phosphate) from glycolysis is used by the cytosolic enzyme glycerol-3-phosphate dehydrogenase [NAD(+)] to synthesize sn-glycerol 3-phosphate. Second, the mitochondrial outer membrane enzyme glycerol-3-phosphate acyltransferase esterifies an acyl-group to the sn-1 position of sn-glycerol 3-phosphate to form 1-acyl-sn-glycerol 3-phosphate (lysophosphatidic acid or LPA). Third, the enzyme 1-acyl-sn-glycerol-3-phosphate acyltransferase converts LPA into phosphatidic acid (PA or 1,2-diacyl-sn-glycerol 3-phosphate) by esterifying an acyl-group to the sn-2 position of the glycerol backbone. PA is then transferred to the inner mitochondrial membrane to continue cardiolipin synthesis. Fourth, magnesium-dependent phosphatidate cytidylyltransferase catalyzes the conversion of PA into CDP-diacylglycerol. Fifth, CDP-diacylglycerol--glycerol-3-phosphate 3-phosphatidyltransferase synthesizes phosphatidylglycerophosphate (PGP). Sixth, phosphatidylglycerophosphatase and protein-tyrosine phosphatase dephosphorylates PGP to form phosphatidylglycerol (PG). Last, cardiolipin synthase catalyzes the synthesis of cardiolipin by transferring a phosphatidyl group from a second CDP-diacylglycerol to PG. It requires a divalent metal cation cofactor.

## Reactions among these elements
1. Dihydroxyacetone phosphate + NADH => Glycerol 3-phosphate + NAD; enzyme: Glycerol-3-phosphate dehydrogenase [NAD(+)], cytoplasmic (GPD1)
2. Decanoyl-CoA + Glycerol 3-phosphate => Coenzyme A + LysoPA(10:0/0:0); enzyme: Glycerol-3-phosphate acyltransferase (GPAM), glycerol-3-phosphate acyltransferase

## Proteins
Glycerol-3-phosphate dehydrogenase [NAD(+)], cytoplasmic (GPD1, P21695); 1-Acyl-sn-glycerol-3-phosphate acyltransferase epsilon (AGPAT5, Q9NUQ2); Phosphatidate cytidylyltransferase 2 (CDS2, O95674); CDP-diacylglycerol--glycerol-3-phosphate 3-phosphatidyltransferase, mitochondrial (PGS1, Q32NB8); Phosphatidylglycerophosphatase and protein-tyrosine phosphatase 1 (PTPMT1, Q8WUK0); Cardiolipin synthase (CRLS1, Q9UJA2); Glycerol-3-phosphate acyltransferase

## Genes in the diagram
GPAM

## Metabolites
(9Z,11Z)-Octadecadienoyl-CoA; CDP-DG(i-20:0/i-24:0); Coenzyme A; Cytidine monophosphate; Cytidine triphosphate; Decanoyl-CoA; Dihydroxyacetone phosphate; Glycerol 3-phosphate; Hydrogen Ion; LysoPA(10:0/0:0); NAD; NADH; PG(16:0/16:0); Phosphate; Pyrophosphate; Water

## References
PMID 16678169, PMID 21173190, PMID 22409430, PMID 18238778, PMID 16460752, PMID 24549054, PMID 7772607, PMID 14702039, PMID 17974005